Folate biosynthesis - Brevundimonas sp. MF30-B
KEGG pathway brf00790
Organism: Brevundimonas sp. MF30-B (Prokaryotes > Bacteria > Alphaproteobacteria > Brevundimonas)
Genes are placed on KEGG's reference pathway by orthology. The organism may not use every step.
Class: Metabolism > Metabolism of cofactors and vitamins

[PreQ1 biosynthesis, GTP => 7-Aminomethyl-7-deazaguanine (module M00988, complete in this genome)]
1) GTP => Formamidopyrimidine nucleoside triphosphate. GTP + H2O <=> Formamidopyrimidine nucleoside triphosphate (R00428, EC 3.5.4.16). Catalysed by GTP cyclohydrolase IA: folE (E4M01_07670), folE (E4M01_10505).
2) Formamidopyrimidine nucleoside triphosphate => 2,5-Diaminopyrimidine nucleoside triphosphate. Formamidopyrimidine nucleoside triphosphate + H2O <=> 2,5-Diaminopyrimidine nucleoside triphosphate + Formate (R05046, EC 3.5.4.16). Catalysed by GTP cyclohydrolase IA: folE.
3) 2,5-Diaminopyrimidine nucleoside triphosphate <=> 2,5-Diamino-6-(5'-triphosphoryl-3',4'-trihydroxy-2'-oxopentyl)-amino-4-oxopyrimidine (R05048, EC 3.5.4.16). Catalysed by GTP cyclohydrolase IA: folE.
4) 2,5-Diamino-6-(5'-triphosphoryl-3',4'-trihydroxy-2'-oxopentyl)-amino-4-oxopyrimidine => 7,8-Dihydroneopterin 3'-triphosphate. 7,8-Dihydroneopterin 3'-triphosphate + H2O <=> 2,5-Diamino-6-(5'-triphosphoryl-3',4'-trihydroxy-2'-oxopentyl)-amino-4-oxopyrimidine (R04639, EC 3.5.4.16). Catalysed by GTP cyclohydrolase IA: folE.
5) 7,8-Dihydroneopterin 3'-triphosphate => 6-Carboxy-5,6,7,8-tetrahydropterin. 7,8-Dihydroneopterin 3'-triphosphate + H2O <=> 6-Carboxy-5,6,7,8-tetrahydropterin + Acetaldehyde + Triphosphate (R09959, EC 4.1.2.50). Catalysed by 6-pyruvoyltetrahydropterin/6-carboxytetrahydropterin synthase: E4M01_11325.
6) 6-Carboxy-5,6,7,8-tetrahydropterin => 7-Carboxy-7-carbaguanine. 6-Carboxy-5,6,7,8-tetrahydropterin <=> 7-Carboxy-7-carbaguanine + Ammonia (R10002, EC 4.3.99.3). Catalysed by 7-carboxy-7-deazaguanine synthase: queE (E4M01_11330).
7) 7-Carboxy-7-carbaguanine => 7-Cyano-7-carbaguanine. 2 ATP + Ammonia + 7-Carboxy-7-carbaguanine <=> 2 AMP + 2 Diphosphate + 7-Cyano-7-carbaguanine (R09978, EC 6.3.4.20). Catalysed by 7-cyano-7-deazaguanine synthase: queC (E4M01_11335).
8) 7-Cyano-7-carbaguanine => 7-Aminomethyl-7-carbaguanine. 7-Aminomethyl-7-carbaguanine + 2 NADP+ <=> 7-Cyano-7-carbaguanine + 2 NADPH + 2 H+ (R07605, EC 1.7.1.13). Catalysed by 7-cyano-7-deazaguanine reductase: queF (E4M01_08325).

[Tetrahydrofolate biosynthesis, GTP => THF (module M00126, partly present)]
1) GTP => Formamidopyrimidine nucleoside triphosphate. Reaction R00428 (folE), as in step 1 of module M00988.
2) Formamidopyrimidine nucleoside triphosphate => 2,5-Diaminopyrimidine nucleoside triphosphate. Reaction R05046 (folE), as in step 2 of module M00988.
3) 2,5-Diaminopyrimidine nucleoside triphosphate => 2,5-Diamino-6-(5'-triphosphoryl-3',4'-trihydroxy-2'-oxopentyl)-amino-4-oxopyrimidine. Reaction R05048 (folE), as in step 3 of module M00988.
4) 2,5-Diamino-6-(5'-triphosphoryl-3',4'-trihydroxy-2'-oxopentyl)-amino-4-oxopyrimidine => 7,8-Dihydroneopterin 3'-triphosphate. Reaction R04639 (folE), as in step 4 of module M00988.
5) 7,8-Dihydroneopterin 3'-triphosphate => Dihydroneopterin phosphate. Reaction R04638. No gene is listed for this step.
6) Dihydroneopterin phosphate => 7,8-Dihydroneopterin. Reaction R04621. No gene is listed for this step.
7) 7,8-Dihydroneopterin => 6-(Hydroxymethyl)-7,8-dihydropterin. 7,8-Dihydroneopterin <=> Glycolaldehyde + 6-(Hydroxymethyl)-7,8-dihydropterin (R03504, EC 4.1.2.25). Catalysed by 7,8-dihydroneopterin aldolase/epimerase/oxygenase: folB (E4M01_04530).
8) 6-(Hydroxymethyl)-7,8-dihydropterin => 6-Hydroxymethyl-7,8-dihydropterin diphosphate. ATP + 6-(Hydroxymethyl)-7,8-dihydropterin <=> AMP + 6-Hydroxymethyl-7,8-dihydropterin diphosphate (R03503, EC 2.7.6.3). Catalysed by 2-amino-4-hydroxy-6-hydroxymethyldihydropteridine diphosphokinase: folK (E4M01_06875).
9) From the product of step 7: 6-(Hydroxymethyl)-7,8-dihydropterin => Dihydropteroate. 6-(Hydroxymethyl)-7,8-dihydropterin + 4-Aminobenzoate <=> Dihydropteroate + H2O (R03066, EC 2.5.1.15). Catalysed by dihydropteroate synthase: folP (E4M01_03325).
10) From the product of step 8: 6-Hydroxymethyl-7,8-dihydropterin diphosphate => Dihydropteroate. 6-Hydroxymethyl-7,8-dihydropterin diphosphate + 4-Aminobenzoate <=> Diphosphate + Dihydropteroate (R03067, EC 2.5.1.15). Catalysed by dihydropteroate synthase: folP.
11) Dihydropteroate => Dihydrofolate. ATP + Dihydropteroate + L-Glutamate <=> ADP + Orthophosphate + Dihydrofolate (R02237, EC 6.3.2.12, 6.3.2.17). Catalysed by dihydrofolate synthase / folylpolyglutamate synthase: E4M01_00170.
12) Dihydrofolate <=> Tetrahydrofolate. Tetrahydrofolate + NAD+ <=> Dihydrofolate + NADH + H+ (R00936, EC 1.5.1.3). Catalysed by dihydrofolate reductase: E4M01_08655. Alternatively: Tetrahydrofolate + NADP+ <=> Dihydrofolate + NADPH + H+ (R00939, EC 1.5.1.3). Catalysed by dihydrofolate reductase: E4M01_08655.

[Further reactions]
  GTP => 2,5-Diamino-6-(5-phospho-D-ribosylamino)pyrimidin-4(3H)-one. GTP + 4 H2O <=> Formate + 2,5-Diamino-6-(5-phospho-D-ribosylamino)pyrimidin-4(3H)-one + 2 Orthophosphate (R00425, EC 3.5.4.25). Catalysed by 3,4-dihydroxy 2-butanone 4-phosphate synthase / GTP cyclohydrolase II: ribB (E4M01_11695).
  7,8-Dihydroneopterin 3'-triphosphate => 6-Pyruvoyltetrahydropterin. 7,8-Dihydroneopterin 3'-triphosphate <=> 6-Pyruvoyltetrahydropterin + Triphosphate (R04286, EC 4.2.3.12). Catalysed by 6-pyruvoyltetrahydropterin/6-carboxytetrahydropterin synthase: E4M01_11325.
  7,8-Dihydroneopterin => 7,8-Dihydroxanthopterin. 7,8-Dihydroneopterin + Oxygen <=> 7,8-Dihydroxanthopterin + Formate + Glycolaldehyde (R11037, EC 1.13.11.81). Catalysed by 7,8-dihydroneopterin aldolase/epimerase/oxygenase: folB.
  7,8-Dihydroneopterin <=> 7,8-Dihydromonapterin (R11073, EC 5.1.99.8). Catalysed by 7,8-dihydroneopterin aldolase/epimerase/oxygenase: folB.
  Dihydrofolate <=> Folate. Dihydrofolate + NAD+ <=> Folate + NADH + H+ (R02235, EC 1.5.1.3). Catalysed by dihydrofolate reductase: E4M01_08655.
  Folate => Tetrahydrofolate. Tetrahydrofolate + 2 NAD+ <=> Folate + 2 NADH + 2 H+ (R00937, EC 1.5.1.3). Catalysed by dihydrofolate reductase: E4M01_08655.
  Tetrahydrofolate <=> THF-L-glutamate. ATP + Tetrahydrofolate + L-Glutamate <=> ADP + Orthophosphate + THF-L-glutamate (R00942, EC 6.3.2.17). Catalysed by dihydrofolate synthase / folylpolyglutamate synthase: E4M01_00170.
  Folate => Tetrahydrofolate. Tetrahydrofolate + 2 NADP+ <=> Folate + 2 NADPH + 2 H+ (R00940, EC 1.5.1.3). Catalysed by dihydrofolate reductase: E4M01_08655.
  Dihydrofolate <=> Folate. Dihydrofolate + NADP+ <=> Folate + NADPH + H+ (R02236, EC 1.5.1.3). Catalysed by dihydrofolate reductase: E4M01_08655.
  Tetrahydrobiopterin => 4a-Hydroxytetrahydrobiopterin. L-Phenylalanine + Tetrahydrobiopterin + Oxygen <=> L-Tyrosine + 4a-Hydroxytetrahydrobiopterin (R07211, EC 1.14.16.1). Catalysed by phenylalanine-4-hydroxylase: E4M01_06340.
  4a-Hydroxytetrahydrobiopterin => Dihydrobiopterin. 4a-Hydroxytetrahydrobiopterin <=> Dihydrobiopterin + H2O (R04734, EC 4.2.1.96). Catalysed by 4a-hydroxytetrahydrobiopterin dehydratase: E4M01_03690.
  7,8-Dihydrobiopterin => Tetrahydrobiopterin. Tetrahydrobiopterin + NADP+ <=> 7,8-Dihydrobiopterin + NADPH + H+ (R11765, EC 1.5.1.3). Catalysed by dihydrofolate reductase: E4M01_08655.
  Chorismate => 4-Amino-4-deoxychorismate. Chorismate + L-Glutamine <=> 4-Amino-4-deoxychorismate + L-Glutamate (R01716, EC 2.6.1.85). Catalysed by para-aminobenzoate synthetase component I: E4M01_05605.
  THF-polyglutamate <=> THF-polyglutamate. ATP + THF-polyglutamate(n) + L-Glutamate <=> ADP + Orthophosphate + THF-polyglutamate(n+1) (R04241, EC 6.3.2.17). Catalysed by dihydrofolate synthase / folylpolyglutamate synthase: E4M01_00170.

[Compounds on the reference map, across all species]
GTP; Tetrahydrofolate; 5-Phospho-alpha-D-ribose 1-diphosphate; 4-Hydroxybenzoate; Chorismate; Glycolaldehyde; Dihydrobiopterin; Tetrahydrobiopterin; Dihydrofolate; Folate; 4-Aminobenzoate; Sepiapterin; Dihydropteroate; 5,6,7,8-Tetrahydromethanopterin; 6-(Hydroxymethyl)-7,8-dihydropterin; 2,5-Diamino-6-(5-phospho-D-ribosylamino)pyrimidin-4(3H)-one; Pyrimidodiazepine; 7,8-Dihydrobiopterin; THF-polyglutamate; 6-Pyruvoyltetrahydropterin; 6-Lactoyl-5,6,7,8-tetrahydropterin; 6-Hydroxymethyl-7,8-dihydropterin diphosphate; 7,8-Dihydroneopterin; 7,8-Dihydroneopterin 3'-triphosphate; Formamidopyrimidine nucleoside triphosphate; 2,5-Diaminopyrimidine nucleoside triphosphate; Molybdopterin; Dihydroneopterin phosphate; Neopterin; 7,8-Dihydromethanopterin; 2,5-Diamino-6-(5'-triphosphoryl-3',4'-trihydroxy-2'-oxopentyl)-amino-4-oxopyrimidine; Biopterin; THF-L-glutamate; 4-Amino-4-deoxychorismate; 4a-Hydroxytetrahydrobiopterin; 7-Cyano-7-carbaguanine; 7-Aminomethyl-7-carbaguanine; Molybdoenzyme molybdenum cofactor; Precursor Z; Tetrahydrosarcinapterin; Adenylated molybdopterin; Guanylyl molybdenum cofactor; 6-Carboxy-5,6,7,8-tetrahydropterin; 7-Carboxy-7-carbaguanine; L-threo-Tetrahydrobiopterin; 4-(beta-D-Ribofuranosyl)aniline 5'-phosphate; N-[(7,8-Dihydropterin-6-yl)methyl]-4-(beta-D-ribofuranosyl)aniline 5'-phosphate; 7,8-Dihydroneopterin 2'-phosphate; 7,8-Dihydroneopterin 2',3'-cyclic phosphate; 5,6,7,8-Tetrahydromonapterin; 7,8-Dihydromonapterin; 7,8-Dihydroxanthopterin; 7,8-Dihydromonapterin 3'-triphosphate; 4-(beta-D-Ribofuranosyl)phenol 5'-phosphate; (8S)-3',8-Cyclo-7,8-dihydroguanosine 5'-triphosphate; Cytidylyl molybdenum cofactor; Thio-molybdenum cofactor; 6-(1'-Hydroxy-2'-oxopropyl)-tetrahydropterin

[Modules complete in this genome]
  PreQ1 biosynthesis, GTP => 7-Aminomethyl-7-deazaguanine (M00988)

[Related pathways]
  Purine metabolism; Benzoate degradation; Phenylalanine, tyrosine and tryptophan biosynthesis; One carbon pool by folate; Methane metabolism
